draft (petemeng/metagenomics-best-practices): genome-scale metabolic model of an organism or community that the file does not name
File draft.xml.gz in the GitHub repository petemeng/metagenomics-best-practices.

The model has 1226 reactions, 905 metabolites and 463 genes. Metabolites by compartment: cytosol 613, periplasm 164, extracellular space 128.
The model file names no subsystems; reactions are grouped by the subsystem or pathway that their identifiers have in BiGG, VMH, KEGG or MetaCyc, so a group may be only a fragment of its pathway.

Subsystems (reactions, genes):
- Reactions with no subsystem: 132, 7
- Transport, Inner Membrane: 90, 34
- Glycerophospholipid metabolism: 87, 11
- Cofactor and Prosthetic Group Biosynthesis: 86, 67
- Nucleotide Salvage Pathway: 66, 44
- Transport, Outer Membrane Porin: 51, 4
- Transport: 45, 28
- Transport, Outer Membrane: 37, 15
- Murein Recycling: 32, 20
- Cell Envelope Biosynthesis: 30, 12
- Alternate Carbon Metabolism: 28, 29
- Membrane Lipid Metabolism: 26, 9
- Inorganic Ion Transport and Metabolism: 26, 18
- Purine and Pyrimidine Biosynthesis: 25, 25
- Arginine and proline metabolism: 24, 19
- Tyrosine, Tryptophan, and Phenylalanine Metabolism: 20, 16
- Transport, extracellular: 19, 9
- Oxidative Phosphorylation: 18, 27
- Valine, leucine, and isoleucine metabolism: 16, 9
- Murein Biosynthesis: 15, 5
- Cysteine Metabolism: 14, 10
- Transport, ABC system: 13, 1
- Alternate Carbon and Nitrogen source, Dipeptide Metabolism: 13, 2
- Transport, solvent extrusion: 13, 7
- Threonine and Lysine Metabolism: 13, 11
- Glycolysis / Gluconeogenesis: 13, 16
- Methionine Metabolism: 12, 10
- Histidine metabolism: 12, 14
- Pyruvate metabolism: 11, 7
- Folate Metabolism: 11, 12
- Glycine and Serine Metabolism: 10, 9
- Xenobiotic tolerance: 9, 3
- Pentose phosphate pathway: 9, 7
- Fatty Acid Metabolism: 8, 1
- Nucleotide Metabolism: 8, 4
- Citric Acid Cycle: 8, 11
- Metabolite Repair: 8, 2
- Valine, leucine and isoleucine degradation: 7, 2
- Lipids: 6, 3
- Butanoate metabolism: 6, 6
- Glycine, serine and threonine metabolism: 5, 4
- Methylglyoxal Metabolism: 5, 6
- Fructose and mannose metabolism: 5, 4
- Selenoamino acid metabolism: 4, 2
- Purine metabolism: 4, 3
- Sulfur metabolism: 4, 2
- Heavy Metal Tolerance: 4, 3
- Nucleotides: 4, 4
- Glutamate metabolism: 4, 2
- Lipid Metabolism: 4, 1
- Fatty Acid Degradation: 3, 1
- Purine metabolism (De novo): 3, 4
- Amino Acid Metabolism: 3, 2
- Alanine and Aspartate Metabolism: 3, 3
- Phenylalanine, tyrosine and tryptophan biosynthesis: 3, 2
- Aromatic Compound degradation: 3, 1
- Alternate Carbon and Nitrogen source, Amines and Polyamines Metabolism: 3, 1
- Cell Envelope Biosynthesis, Cellulose Metabolism: 3, 1
- Energy Metabolism: 3, 3
- Glyoxylate and dicarboxylate metabolism: 3, 6
- Vitamins and Cofactor Biosynthesis: 3, 1
- Anaplerotic Reactions: 3, 3
- Exchange and demand reactions: 3, 0
- PHAs Metabolism: 2, 0
- Nucleotides and nucleic acids: 2, 1
- Purine synthesis: 2, 1
- Redox Metabolism: 2, 1
- Galactose metabolism: 2, 1
- Pyrimidine metabolism: 2, 2
- Riboflavin metabolism: 2, 1
- Glyoxylate Metabolism: 2, 2
- Nitrogen metabolism: 2, 1
- Amino acids and related molecules: 2, 2
- Terpenoid backbone biosynthesis: 2, 1
- Biomass and maintenance functions: 2, 2
- Gluconeogenesis: 2, 1
- Inorganic polyphosphates metabolism: 2, 1
- Cofactor and Prosthetic Group Metabolism: 2, 3
- Aminosugar metabolism: 2, 2
- Urea cycle and metabolism of amino groups: 1, 0
- Aminosugars metabolism: 1, 0
- Amino acid metabolism: Valine, Leucine and Isoleucine biosynthesis: 1, 3
- Coenzymes and prosthetic groups: 1, 1
- IMP Biosynthesis: 1, 0
- Stickland Reaction: 1, 1
- Glycerolipid metabolism: 1, 1
- Carbohydrate Metabolism: 1, 1
- Ubiquinone Biosynthesis: 1, 1
- ROS Detoxification: 1, 1
- Other Amino Acid Metabolism: 1, 1
- Membrane bioenergetics: 1, 1
- Folate biosynthesis: 1, 1
- Fatty acid activation: 1, 0
- Fatty acid synthesis: 1, 1
- Iron uptake and metabolism: 1, 0
- PEP-dependent transporter: 1, 0
- Glycolysis: 1, 1
- One carbon pool by folate: 1, 1
- Glucan Metabolism: 1, 0
- Photorespiration/Glyoxylate Degredation: 1, 1
- Sulfite metabolism: 1, 0
- Central Metabolism: 1, 0
- Cofactor and Prosthetic Group Biosynthesis, Terpenoid backbone biosynthesis: 1, 1
- NAD Metabolism: 1, 0
- Channel-type facilitator: 1, 1
- ATP-driven transport: 1, 1
- Other: 1, 0
- Vitamin B6 metabolism: 1, 0
- Pantothenate and CoA biosynthesis: 1, 1
- TCA cycle: 1, 2
- Translation: 1, 1
- Phosphate and sulfur: 1, 2
- Cell Wall/Membrane/Envelope Metabolism: 1, 0
- Secondary transporters: 1, 1

Biomass reaction Biomass reaction: 0.000223 10-Formyltetrahydrofolate + 0.513689 L-Alanine + 0.000223 S-Adenosyl-L-methionine + 0.295792 L-Arginine + 0.241055 L-Asparagine + 0.241055 L-Aspartate + 54.1248 ATP + 0.005205 Calcium + 0.005205 Chloride + 0.000576 Coenzyme A + 0.0001 Co2+ + 0.133508 CTP + 0.000709 Copper + 0.09158 L-Cysteine + 0.026166 DATP + 0.027017 DCTP + 0.027017 DGTP + 0.026166 DTTP + 0.000223 Flavin adenine dinucleotide oxidized + 0.006715 Fe2+ + 0.007808 Iron (Fe3+) + 0.26316 L-Glutamine + 0.26316 L-Glutamate + 0.612638 Glycine + 0.215096 GTP + 48.6015 H2O + 0.094738 L-Histidine + 0.290529 L-Isoleucine + 0.195193 Potassium + 0.450531 L-Leucine + 0.343161 L-Lysine + 0.153686 L-Methionine + 0.008675 Magnesium + 0.000223 5,10-Methylenetetrahydrofolate + 0.000691 Manganese + 0.0001 Menaquinol 8 + 0.001831 Nicotinamide adenine dinucleotide + 0.000447 Nicotinamide adenine dinucleotide phosphate + 0.185265 L-Phenylalanine + 0.221055 L-Proline + 0.000223 Pyridoxal 5'-phosphate + 0.000223 Riboflavin C17H20N4O6 + 0.215792 L-Serine + 0.004338 Sulfate + 0.000223 5,6,7,8-Tetrahydrofolate + 0.000223 Thiamine diphosphate + 0.253687 L-Threonine + 0.056843 L-Tryptophan + 0.137896 L-Tyrosine + 0.1 Undecaprenyl-diphospho-N-acetylmuramoyl-(N-acetylglucosamine)-L-ala-D-glu-meso-2,6-diaminopimeloyl-D-ala-D-ala + 0.144104 UTP + 0.423162 L-Valine + 0.000341 Zinc => 53.95 ADP + 53.95 H+ + 53.9457 Phosphate + 0.773903 Diphosphate